AGORA 1.03 Citrobacter freundii UCI 31: Galactose metabolism
Organism: Citrobacter freundii UCI 31
9 reactions and 13 genes.

- 2-Dehydro-3-deoxy-D-galactonate 6-phosphate <=> Glyceraldehyde 3-phosphate + pyruvate in the cytosol. 2-dehydro-3-deoxy-6-phosphogalactonate aldolase (EC 4.1.2.21, 4.1.2.55), encoded by g.212102.CDS.3773.
- D-Tagatose 1,6-biphosphate <=> Dihydroxyacetone phosphate + Glyceraldehyde 3-phosphate in the cytosol. Tagatose-bisphosphate aldolase (EC 4.1.2.40), encoded by g.212102.CDS.4897 or g.212102.CDS.4794 or g.212102.CDS.3591.
- 6-Phospho-D-galactose <=> D-Tagatose 6-phosphate in the cytosol. galactose-6-phosphate isomerase, encoded by g.212102.CDS.493.
- Water + Lactose => D-Galactose + D-glucose in the cytosol. b-galactosidase (EC 3.2.1.108, 3.2.1.23), encoded by g.212102.CDS.673 or g.212102.CDS.673.
- ATP + D-Galactose => ADP + (2R,3R,4S,5R,6R)-3,4,5-trihydroxy-6-(hydroxymethyl)oxan-2-yl phosphate + proton in the cytosol. Galactokinase, encoded by g.212102.CDS.1912.
- (2R,3R,4S,5R,6R)-3,4,5-trihydroxy-6-(hydroxymethyl)oxan-2-yl phosphate + proton + UTP <=> Diphosphate + UDP-D-galactose(2-) in the cytosol. Galactose-1-Phosphate Uridylyltransferase (EC 2.7.7.10, 2.7.7.64), encoded by g.212102.CDS.1329.
- UDPglucose <=> UDP-D-galactose(2-) in the cytosol. UDPglucose 4-Epimerase (EC 5.1.3.2), encoded by g.212102.CDS.1080 or g.212102.CDS.3062 or g.212102.CDS.2537.
- (2R,3R,4S,5R,6R)-3,4,5-trihydroxy-6-(hydroxymethyl)oxan-2-yl phosphate + UDPglucose <=> D-Glucose 1-phosphate + UDP-D-galactose(2-) in the cytosol. UDPglucose-Hexose-1-Phosphate Uridylyltransferase (EC 2.7.7.12), no gene assigned.
- D-Glucose 1-phosphate + proton + UTP <=> Diphosphate + UDPglucose in the cytosol. UTP-Glucose-1-Phosphate Uridylyltransferase, encoded by g.212102.CDS.2829 or g.212102.CDS.2454.

Genes: g.212102.CDS.3773, g.212102.CDS.493, g.212102.CDS.1912, g.212102.CDS.1329, g.212102.CDS.2829, g.212102.CDS.2454, g.212102.CDS.673, g.212102.CDS.4897, g.212102.CDS.4794, g.212102.CDS.3591, g.212102.CDS.1080, g.212102.CDS.3062, g.212102.CDS.2537